tRNA charging in an organism or community that the file does not name
Subsystem of bg11-EX_photon_e478.046-treatment_0h_30Context_Model (extrevaro/e-merlin), a genome-scale metabolic model of an organism or community that the file does not name. It holds 16 reactions and 19 genes.
The model file names no subsystems; reactions are grouped by the subsystem or pathway that their identifiers have in BiGG, VMH, KEGG or MetaCyc, so a group may be only a fragment of its pathway.

- ATP C10H12N5O13P3 + L-Arginine + TRNA(Arg) → Diphosphate + AMP C10H12N5O7P + L-Arginyl-tRNA(Arg) in the cytosol. Arginyl-tRNA synthetase (EC 6.1.1.19), encoded by SGL_RS16720.
- ATP C10H12N5O13P3 + L-Asparagine + TRNA Asn C10H17O10PR2 → Diphosphate + AMP C10H12N5O7P + L-Asparaginyl-tRNA(Asn) in the cytosol. Asparaginyl-tRNA synthetase (EC 6.1.1.22), encoded by SGL_RS16775.
- ATP C10H12N5O13P3 + L-Aspartate + TRNA(Asp) → L-Aspartyl-tRNA(Asp) + Diphosphate + AMP C10H12N5O7P in the cytosol. Aspartyl-tRNA synthetase (EC 6.1.1.12, 6.1.1.23), encoded by SGL_RS08775.
- ATP C10H12N5O13P3 + L-Alanine + TRNA(Ala) → Diphosphate + AMP C10H12N5O7P + L-Alanyl-tRNA(Ala) in the cytosol. Alanyl-tRNA synthetase (EC 6.1.1.7), encoded by SGL_RS11990.
- ATP C10H12N5O13P3 + L-Cysteine + TRNA(Cys) → Diphosphate + AMP C10H12N5O7P + L-Cysteinyl-tRNA(Cys) in the cytosol. Cysteinyl-tRNA synthetase (EC 6.1.1.15, 6.1.1.16), encoded by SGL_RS11450.
- ATP C10H12N5O13P3 + Glycine + TRNA(Gly) → Diphosphate + AMP C10H12N5O7P + Glycyl-tRNA(Gly) in the cytosol. Glycyl-tRNA synthetase (EC 6.1.1.14), encoded by SGL_RS13565 and SGL_RS14290.
- ATP C10H12N5O13P3 + L-Histidine + TRNA(His) → Diphosphate + AMP C10H12N5O7P + L-Histidyl-tRNA(His) in the cytosol. Histidyl-tRNA synthetase (EC 6.1.1.21), encoded by SGL_RS13330.
- ATP C10H12N5O13P3 + L-Leucine + TRNA(Leu) → Diphosphate + AMP C10H12N5O7P + L-Leucyl-tRNA(Leu) in the cytosol. Leucyl-tRNA synthetase (EC 6.1.1.4), encoded by SGL_RS05615.
- ATP C10H12N5O13P3 + L-Lysine + TRNA(Lys) → Diphosphate + AMP C10H12N5O7P + L-Lysine-tRNA (Lys) in the cytosol. Lysyl-tRNA synthetase (EC 6.1.1.6), encoded by SGL_RS06545.
- ATP C10H12N5O13P3 + L-Methionine + TRNA(Met) → Diphosphate + AMP C10H12N5O7P + L-Methionyl-tRNA (Met) in the cytosol. Methionyl-tRNA synthetase (EC 6.1.1.10), encoded by SGL_RS14365.
- ATP C10H12N5O13P3 + L-Serine + TRNA(Ser) → Diphosphate + AMP C10H12N5O7P + L-Seryl-tRNA(Ser) in the cytosol. Seryl-tRNA synthetase (EC 6.1.1.11), encoded by SGL_RS05225.
- ATP C10H12N5O13P3 + L-Threonine + TRNA(Thr) → Diphosphate + AMP C10H12N5O7P + L-Threonyl-tRNA(Thr) in the cytosol. Threonyl-tRNA synthetase (EC 6.1.1.3), encoded by SGL_RS15335.
- ATP C10H12N5O13P3 + L-Phenylalanine + TRNA(Phe) ⇌ Diphosphate + AMP C10H12N5O7P + L-Phenylalanyl-tRNA(Phe) in the cytosol. Phenylalanyl-tRNA synthetase (EC 6.1.1.20), encoded by SGL_RS11275 and SGL_RS14135.
- ATP C10H12N5O13P3 + L-Tyrosine + TRNA(Tyr) → Diphosphate + AMP C10H12N5O7P + L-Tyrosyl-tRNA(Tyr) in the cytosol. Tyrosyl-tRNA synthetase (EC 6.1.1.1), encoded by SGL_RS04920 or SGL_RS04935.
- ATP C10H12N5O13P3 + L-Valine + TRNA(Val) → Diphosphate + AMP C10H12N5O7P + L-Valyl-tRNA(Val) in the cytosol. Valyl-tRNA synthetase (EC 6.1.1.9), encoded by SGL_RS16980.
- ATP C10H12N5O13P3 + L-Proline + TRNA(Pro) → Diphosphate + AMP C10H12N5O7P + L-Prolyl-tRNA(Pro) in the cytosol. Prolyl-tRNA synthetase (EC 6.1.1.15), encoded by SGL_RS09270.